One subsystem of AGORA2 Escherichia coli P0305260 8, a genome-scale metabolic model of Escherichia coli P0305260 8, version 2.01: 24 reactions and 19 genes.

1. 4-amino-4-deoxychorismate synthase, EC 2.6.1.85
   chorismate + L-glutamine -> 4-amino-4-deoxychorismate + L-glutamate  (cytosol)
   Genes: 1116082.3.2106_22.peg or 1116082.3.3666_21.peg
   MetaNetX MNXR30623

2. 4-aminobenzoate synthase, EC 4.1.3.38
   4-amino-4-deoxychorismate -> 4-Aminobenzoate + H+ + Pyruvate  (cytosol)
   Genes: 1116082.3.1411.peg
   MetaNetX MNXR467

3. dihydropteroate synthase, EC 2.5.1.15
   2-Amino-4-hydroxy-6-hydroxymethyl-7,8-dihydropteridine + 4-Aminobenzoate -> Dihydropteroate + H2O  (cytosol)
   Genes: ECP03052608_RS06035
   MetaNetX MNXR1587

4. dihydrofolate synthase, EC 6.3.2.12
   ATP + Dihydropteroate + L-glutamate -> ADP + 7,8-Dihydrofolate + H+ + phosphate  (cytosol)
   Genes: 1116082.3.2600_11_19.peg
   MetaNetX MNXR32670

5. dihydrofolate reductase, EC 1.5.1.3
   7,8-Dihydrofolate + NADP+ <-> Folate + NADPH  (cytosol)
   Genes: ECP03052608_RS13425 or ECP03052608_RS21405
   MetaNetX MNXR2269

6. Dihydrofolate Reductase, EC 1.5.1.3
   7,8-Dihydrofolate + H+ + NADPH <-> NADP+ + 5,6,7,8-Tetrahydrofolate  (cytosol)
   Genes: 1116082.3.162_12.peg
   Rhea 15012; KEGG R00939; MetaNetX MNXR97401

7. TetrahydrofolateL-glutamate gamma-ligase (ADP-forming), EC 6.3.2.17
   ATP + L-glutamate + 5,6,7,8-Tetrahydrofolate -> ADP + H+ + phosphate + Tetrahydrofolyl-[Glu](2)  (cytosol)
   Genes: 1116082.3.2600_11_19.peg
   MetaNetX MNXR82872

8. dihydropteroate synthase, EC 2.5.1.15
   2-Amino-4-hydroxy-6-hydroxymethyl-7,8-dihydropteridine diphosphate + 4-Aminobenzoate -> Dihydropteroate + Diphosphate  (cytosol)
   Genes: 1116082.3.3489.peg
   MetaNetX MNXR69004

9. Folylpolyglutamate Synthetase (10Fthf), EC 6.3.2.17
   10-Formyltetrahydrofolate + ATP + 4 L-glutamate -> 10-formyltetrahydrofolate-[Glu](5) + ADP + 3 H2O + H+ + phosphate  (cytosol)
   Genes: ECP03052608_RS10120 and ECP03052608_RS10120
   MetaNetX MNXR81305

10. alkaline phosphatase (Dihydroneopterin), EC 3.1.3.1
   7,8-dihydroneopterin 3-triphosphate(4-) + 3 H2O -> Dihydroneopterin + 2 H+ + 3 phosphate  (cytosol)
   Genes: ECP03052608_RS19495
   MetaNetX MNXR603

11. dihydroneopterin aldolase, EC 4.1.2.25
   Dihydroneopterin -> 2-Amino-4-hydroxy-6-hydroxymethyl-7,8-dihydropteridine + glycolaldehyde  (cytosol)
   Genes: 1116082.3.3360_7.peg
   MetaNetX MNXR1567

12. 2-amino-4-hydroxy-6-hydroxymethyldihydropteridine diphosphokinase, EC 2.7.6.3
   2-Amino-4-hydroxy-6-hydroxymethyl-7,8-dihydropteridine + ATP -> 2-Amino-4-hydroxy-6-hydroxymethyl-7,8-dihydropteridine diphosphate + AMP + H+  (cytosol)
   Genes: 1116082.3.260.peg
   MetaNetX MNXR55638

13. Meso-diaminopimelate D-dehydrogenase, EC 1.4.1.16
   meso-2,6-Diaminoheptanedioate + H2O + NADP+ <-> H+ + L-2-Amino-6-oxopimelate + NADPH + Ammonium  (cytosol)
   Genes: 1116082.3.3106.peg
   MetaNetX MNXR93769

14. Dihydroneopterin triphosphate pyrophosphatase, EC 3.6.1.-
   7,8-dihydroneopterin 3-triphosphate(4-) + H2O -> Dihydroneopterin monophosphate + H+ + Diphosphate  (cytosol)
   MetaNetX MNXR1717

15. Dihydroneopterin monophosphate dephosphorylase, EC 3.6.1.-
   Dihydroneopterin monophosphate + H2O -> Dihydroneopterin + phosphate  (cytosol)
   MetaNetX MNXR1716

16. 5-Formethyltetrahydrofolate Cyclo-Ligase, EC 6.3.3.2
   5-formyltetrahydrofolate(2-) + ATP -> ADP + 5,10-Methenyltetrahydrofolate + phosphate  (cytosol)
   Genes: ECP03052608_RS07465
   Rhea 10491; KEGG R02301; MetaNetX MNXR99668

17. Methenyltetrahydrofolate Cyclohydrolase, EC 3.5.4.9
   H2O + 5,10-Methenyltetrahydrofolate <-> 10-Formyltetrahydrofolate + H+  (cytosol)
   Genes: ECP03052608_RS14080 and ECP03052608_RS14080
   Rhea 23703; KEGG R01655; MetaNetX MNXR101748

18. formyltetrahydrofolate deformylase, EC 3.5.1.10
   10-Formyltetrahydrofolate + H2O -> Formate + H+ + 5,6,7,8-Tetrahydrofolate  (cytosol)
   Genes: ECP03052608_RS15055
   MetaNetX MNXR2317

19. Methylenetetrahydrofolate Dehydrogenase (NADP), EC 1.5.1.5
   5,10-Methylenetetrahydrofolate + NADP+ <-> 5,10-Methenyltetrahydrofolate + NADPH  (cytosol)
   Genes: ECP03052608_RS14080 and ECP03052608_RS14080
   Rhea 22815; KEGG R01220; MetaNetX MNXR101749

20. methylenetetrahydrofolate reductase NADPH2, EC 1.5.1.20
   5-Methyltetrahydrofolate + NADP+ <-> 2 H+ + 5,10-Methylenetetrahydrofolate + NADPH  (cytosol)
   Genes: ECP03052608_RS02310
   MetaNetX MNXR3645

21. GTP 7, 8-8, 9-Dihydrolase, EC 3.5.4.16
   GTP + H2O -> Formamidopyrimidine nucleoside triphosphate  (cytosol)
   Genes: ECP03052608_RS10935
   MetaNetX MNXR2834

22. Formamidopyrimidine Nucleoside Triphosphate 7, 8-8, 9-Dihydrolase, EC 3.5.4.16
   Formamidopyrimidine nucleoside triphosphate + H2O -> 2,5-Diaminopyrimidine nucleoside triphosphate + Formate + H+  (cytosol)
   Genes: ECP03052608_RS10935
   MetaNetX MNXR85297

23. GTP 7, 8-8, 9-Dihydrolase, EC 3.5.4.16
   2,5-Diaminopyrimidine nucleoside triphosphate -> 2,5-Diamino-6-(5-triphosphoryl-3,4-trihydroxy-2-oxopentyl)- amino-4-oxopyrimidine  (cytosol)
   Genes: ECP03052608_RS10935
   MetaNetX MNXR74388

24. 2-Amino-4-Hydroxy-6- (Erythro-1, 2, 3-Trihydroxypropyl) Dihydropteridine Triphosphate 7, 8-8, 9-Dihydrolase, EC 3.5.4.16
   7,8-dihydroneopterin 3-triphosphate(4-) + H2O -> 2,5-Diamino-6-(5-triphosphoryl-3,4-trihydroxy-2-oxopentyl)- amino-4-oxopyrimidine  (cytosol)
   Genes: ECP03052608_RS10935
   MetaNetX MNXR74304

Genes: 1116082.3.1411.peg, 1116082.3.2106_22.peg, 1116082.3.3666_21.peg, ECP03052608_RS19495, 1116082.3.3106.peg, ECP03052608_RS13425, ECP03052608_RS21405, 1116082.3.162_12.peg, 1116082.3.2600_11_19.peg, 1116082.3.3360_7.peg, ECP03052608_RS06035, 1116082.3.3489.peg, ECP03052608_RS10120, ECP03052608_RS07465, ECP03052608_RS15055, 1116082.3.260.peg, ECP03052608_RS02310, ECP03052608_RS14080, ECP03052608_RS10935

Subsystem: Folate metabolism